Transport, endoplasmic reticular in an organism or community that the file does not name
Subsystem of HepG2_ecModel (SysBioChalmers/EnzymeConstrained_humanModels), a genome-scale metabolic model of an organism or community that the file does not name. It holds 95 reactions and 8 genes.
The model file names no subsystems; reactions are grouped by the subsystem or pathway that their identifiers have in BiGG, VMH, KEGG or MetaCyc, so a group may be only a fragment of its pathway.

1. HMR_7300
   (alpha-D-mannosyl)7-beta-D-mannosyl-diacetylchitobiosyl-L-asparagine, isoform B (protein) [endoplasmic reticulum] → (alpha-D-mannosyl)7-beta-D-mannosyl-diacetylchitobiosyl-L-asparagine, isoform B (protein) [Golgi apparatus]

2. HMR_7307
   (alpha-D-mannosyl)8-beta-D-mannosyl-diacetylchitobiosyl-L-asparagine (protein) [endoplasmic reticulum] → (alpha-D-mannosyl)8-beta-D-mannosyl-diacetylchitobiosyl-L-asparagine (protein) [Golgi apparatus]

3. HMR_1269
   10,11-dihydro-LTB4-CoA [cytosol] → 10,11-dihydro-LTB4-CoA [endoplasmic reticulum]

4. HMR_4860
   inositol [cytosol] → inositol [endoplasmic reticulum]

5. HMR_4894
   O2 [cytosol] → O2 [endoplasmic reticulum]

6. HMR_4906
   ADP [endoplasmic reticulum] + ATP [cytosol] → ADP [cytosol] + ATP [endoplasmic reticulum]

7. HMR_6386
   glucose-6-phosphate [cytosol] + Pi [endoplasmic reticulum] → glucose-6-phosphate [endoplasmic reticulum] + Pi [cytosol]
   Genes: SLC37A4

8. HMR_6388
   Pi [endoplasmic reticulum] + PPi [cytosol] → Pi [cytosol] + PPi [endoplasmic reticulum]

9. HMR_7272
   dolichyl-phosphate-D-mannose [cytosol] → dolichyl-phosphate-D-mannose [endoplasmic reticulum]

10. HMR_7273
   G00006 [cytosol] → G00006 [endoplasmic reticulum]

11. HMR_7789
   FADH2 [cytosol] → FADH2 [endoplasmic reticulum]

12. (reversible) (HMR_4894_REV)
   O2 [endoplasmic reticulum] → O2 [cytosol]

13. (reversible) (HMR_6388_REV)
   Pi [cytosol] + PPi [endoplasmic reticulum] → Pi [endoplasmic reticulum] + PPi [cytosol]

14. HMR_1593
   7alpha,12alpha-dihydroxycholest-4-en-3-one [cytosol] → 7alpha,12alpha-dihydroxycholest-4-en-3-one [endoplasmic reticulum]

15. (reversible) (HMR_1593_REV)
   7alpha,12alpha-dihydroxycholest-4-en-3-one [endoplasmic reticulum] → 7alpha,12alpha-dihydroxycholest-4-en-3-one [cytosol]

16. HMR_1695
   3alpha,7alpha-dihydroxy-5beta-cholestanate [cytosol] → 3alpha,7alpha-dihydroxy-5beta-cholestanate [endoplasmic reticulum]

17. (reversible) (HMR_1695_REV)
   3alpha,7alpha-dihydroxy-5beta-cholestanate [endoplasmic reticulum] → 3alpha,7alpha-dihydroxy-5beta-cholestanate [cytosol]

18. HMR_1809
   5beta-cholestan-3alpha,7alpha,12alpha-triol [cytosol] → 5beta-cholestan-3alpha,7alpha,12alpha-triol [endoplasmic reticulum]

19. (reversible) (HMR_1809_REV)
   5beta-cholestan-3alpha,7alpha,12alpha-triol [endoplasmic reticulum] → 5beta-cholestan-3alpha,7alpha,12alpha-triol [cytosol]

20. HMR_0461
   PC-LD pool [cytosol] → PC-LD pool [endoplasmic reticulum]
   Genes: PCTP

21. (reversible) (HMR_0461_REV)
   PC-LD pool [endoplasmic reticulum] → PC-LD pool [cytosol]
   Genes: PCTP

22. HMR 0467 (HMR_0467)
   PI pool [cytosol] → PI pool [endoplasmic reticulum]

23. (reversible) (HMR_0467_REV)
   PI pool [endoplasmic reticulum] → PI pool [cytosol]

24. HMR_1035
   GSH [cytosol] → GSH [endoplasmic reticulum]

25. (reversible) (HMR_1035_REV)
   GSH [endoplasmic reticulum] → GSH [cytosol]

26. HMR 1311 (HMR_1311)
   prostaglandin H2 [cytosol] → prostaglandin H2 [endoplasmic reticulum]

27. (reversible) (HMR_1311_REV)
   prostaglandin H2 [endoplasmic reticulum] → prostaglandin H2 [cytosol]

28. HMR_1672
   7alpha-hydroxycholest-4-en-3-one [cytosol] → 7alpha-hydroxycholest-4-en-3-one [endoplasmic reticulum]

29. (reversible) (HMR_1672_REV)
   7alpha-hydroxycholest-4-en-3-one [endoplasmic reticulum] → 7alpha-hydroxycholest-4-en-3-one [cytosol]

30. HMR_2554
   leukotriene B5 [cytosol] → leukotriene B5 [endoplasmic reticulum]

31. (reversible) (HMR_2554_REV)
   leukotriene B5 [endoplasmic reticulum] → leukotriene B5 [cytosol]

32. HMR_4765
   bilirubin [cytosol] → bilirubin [endoplasmic reticulum]

33. (reversible) (HMR_4765_REV)
   bilirubin [endoplasmic reticulum] → bilirubin [cytosol]

34. HMR_4878
   UDP-glucose [cytosol] → UDP-glucose [endoplasmic reticulum]

35. (reversible) (HMR_4878_REV)
   UDP-glucose [endoplasmic reticulum] → UDP-glucose [cytosol]

36. HMR_4880
   UDP-glucuronate [cytosol] + UMP [endoplasmic reticulum] → UDP-glucuronate [endoplasmic reticulum] + UMP [cytosol]
   Genes: SLC35D1

37. (reversible) (HMR_4880_REV)
   UDP-glucuronate [endoplasmic reticulum] + UMP [cytosol] → UDP-glucuronate [cytosol] + UMP [endoplasmic reticulum]
   Genes: SLC35D1

38. HMR_4881
   UDP-N-acetylglucosamine [cytosol] + UMP [endoplasmic reticulum] → UDP-N-acetylglucosamine [endoplasmic reticulum] + UMP [cytosol]
   Genes: SLC35D2

39. HMR 6385 (HMR_6385)
   UDP-galactose [cytosol] + UMP [endoplasmic reticulum] → UDP-galactose [endoplasmic reticulum] + UMP [cytosol]
   Genes: SLC35A2

40. HMR_4942
   formate [cytosol] → formate [endoplasmic reticulum]
   Genes: SLC19A1

41. (reversible) (HMR_4942_REV)
   formate [endoplasmic reticulum] → formate [cytosol]
   Genes: SLC19A1

42. HMR_5027
   glucose [cytosol] → glucose [endoplasmic reticulum]
   Genes: SLC2A1

43. (reversible) (HMR_5027_REV)
   glucose [endoplasmic reticulum] → glucose [cytosol]
   Genes: SLC2A1

44. HMR_6425
   alpha-tocotrienol [cytosol] → alpha-tocotrienol [endoplasmic reticulum]

45. (reversible) (HMR_6425_REV)
   alpha-tocotrienol [endoplasmic reticulum] → alpha-tocotrienol [cytosol]

46. HMR_6440
   gamma-tocotrienol [cytosol] → gamma-tocotrienol [endoplasmic reticulum]

47. (reversible) (HMR_6440_REV)
   gamma-tocotrienol [endoplasmic reticulum] → gamma-tocotrienol [cytosol]

48. HMR_6463
   gamma-tocopherol [cytosol] → gamma-tocopherol [endoplasmic reticulum]

49. (reversible) (HMR_6463_REV)
   gamma-tocopherol [endoplasmic reticulum] → gamma-tocopherol [cytosol]

50. HMR_6475
   alpha-tocopherol [cytosol] → alpha-tocopherol [endoplasmic reticulum]

51. (reversible) (HMR_6475_REV)
   alpha-tocopherol [endoplasmic reticulum] → alpha-tocopherol [cytosol]

52. HMR 6629 (HMR_6629)
   retinol [cytosol] → retinol [endoplasmic reticulum]

53. (reversible) (HMR_6629_REV)
   retinol [endoplasmic reticulum] → retinol [cytosol]

54. HMR_6797
   triiodothyronine [cytosol] → triiodothyronine [endoplasmic reticulum]

55. (reversible) (HMR_6797_REV)
   triiodothyronine [endoplasmic reticulum] → triiodothyronine [cytosol]

56. HMR_7262
   dolichol [cytosol] → dolichol [endoplasmic reticulum]

57. (reversible) (HMR_7262_REV)
   dolichol [endoplasmic reticulum] → dolichol [cytosol]

58. HMR_7649
   estradiol-17beta 3-glucuronide [cytosol] → estradiol-17beta 3-glucuronide [endoplasmic reticulum]
   Genes: SLCO4A1

59. (reversible) (HMR_7649_REV)
   estradiol-17beta 3-glucuronide [endoplasmic reticulum] → estradiol-17beta 3-glucuronide [cytosol]
   Genes: SLCO4A1

60. HMR 7944 (HMR_7944)
   estrone 3-sulfate [cytosol] → estrone 3-sulfate [endoplasmic reticulum]

61. (reversible) (HMR_7944_REV)
   estrone 3-sulfate [endoplasmic reticulum] → estrone 3-sulfate [cytosol]

62. HMR 7947 (HMR_7947)
   pregnenolone sulfate [cytosol] → pregnenolone sulfate [endoplasmic reticulum]

63. (reversible) (HMR_7947_REV)
   pregnenolone sulfate [endoplasmic reticulum] → pregnenolone sulfate [cytosol]

64. HMR 7949 (HMR_7949)
   cholesterol-sulfate [cytosol] → cholesterol-sulfate [endoplasmic reticulum]

65. (reversible) (HMR_7949_REV)
   cholesterol-sulfate [endoplasmic reticulum] → cholesterol-sulfate [cytosol]

66. HMR_7963
   estrone-glucuronide [cytosol] → estrone-glucuronide [endoplasmic reticulum]

67. (reversible) (HMR_7963_REV)
   estrone-glucuronide [endoplasmic reticulum] → estrone-glucuronide [cytosol]

68. HMR_7966
   androsterone-glucuronide [cytosol] → androsterone-glucuronide [endoplasmic reticulum]

69. (reversible) (HMR_7966_REV)
   androsterone-glucuronide [endoplasmic reticulum] → androsterone-glucuronide [cytosol]

70. HMR_7981
   etiocholan-3alpha-ol-17-one 3-glucuronide [cytosol] → etiocholan-3alpha-ol-17-one 3-glucuronide [endoplasmic reticulum]

71. (reversible) (HMR_7981_REV)
   etiocholan-3alpha-ol-17-one 3-glucuronide [endoplasmic reticulum] → etiocholan-3alpha-ol-17-one 3-glucuronide [cytosol]

72. HMR_7983
   estriol [cytosol] → estriol [endoplasmic reticulum]

73. (reversible) (HMR_7983_REV)
   estriol [endoplasmic reticulum] → estriol [cytosol]

74. HMR_7985
   16-glucuronide-estriol [cytosol] → 16-glucuronide-estriol [endoplasmic reticulum]

75. (reversible) (HMR_7985_REV)
   16-glucuronide-estriol [endoplasmic reticulum] → 16-glucuronide-estriol [cytosol]

76. HMR_7989
   5alpha-dihydrotestosterone-glucuronide [cytosol] → 5alpha-dihydrotestosterone-glucuronide [endoplasmic reticulum]

77. (reversible) (HMR_7989_REV)
   5alpha-dihydrotestosterone-glucuronide [endoplasmic reticulum] → 5alpha-dihydrotestosterone-glucuronide [cytosol]

78. HMR_8058
   ebastine [cytosol] → ebastine [endoplasmic reticulum]

79. (reversible) (HMR_8058_REV)
   ebastine [endoplasmic reticulum] → ebastine [cytosol]

80. HMR_8234
   sphingosine-1-phosphate [cytosol] → sphingosine-1-phosphate [endoplasmic reticulum]

81. (reversible) (HMR_8234_REV)
   sphingosine-1-phosphate [endoplasmic reticulum] → sphingosine-1-phosphate [cytosol]

82. HMR_8239
   sphinganine-1-phosphate [cytosol] → sphinganine-1-phosphate [endoplasmic reticulum]

83. (reversible) (HMR_8239_REV)
   sphinganine-1-phosphate [endoplasmic reticulum] → sphinganine-1-phosphate [cytosol]

84. HMR_8594
   androsterone [cytosol] → androsterone [endoplasmic reticulum]

85. (reversible) (HMR_8594_REV)
   androsterone [endoplasmic reticulum] → androsterone [cytosol]

86. HMR_8851
   testosterone glucuronide [cytosol] → testosterone glucuronide [endoplasmic reticulum]

87. (reversible) (HMR_8851_REV)
   testosterone glucuronide [endoplasmic reticulum] → testosterone glucuronide [cytosol]

88. HMR_8915
   leukotriene B4 [cytosol] → leukotriene B4 [endoplasmic reticulum]

89. (reversible) (HMR_8915_REV)
   leukotriene B4 [endoplasmic reticulum] → leukotriene B4 [cytosol]

90. HMR 9177 (HMR_9177)
   etiocholanolone [cytosol] → etiocholanolone [endoplasmic reticulum]

91. (reversible) (HMR_9177_REV)
   etiocholanolone [endoplasmic reticulum] → etiocholanolone [cytosol]

92. HMR_9732
   glycophosphatidylinositol-(GPI)-anchored-protein-precursor [endoplasmic reticulum] → glycophosphatidylinositol-(GPI)-anchored-protein-precursor [cytosol]

93. (reversible) (HMR_9732_REV)
   glycophosphatidylinositol-(GPI)-anchored-protein-precursor [cytosol] → glycophosphatidylinositol-(GPI)-anchored-protein-precursor [endoplasmic reticulum]

94. HMR 0020 (HMR_0020)
   cholesterol-ester pool [cytosol] → cholesterol-ester pool [endoplasmic reticulum]

95. (reversible) (HMR_0020_REV)
   cholesterol-ester pool [endoplasmic reticulum] → cholesterol-ester pool [cytosol]